2,5-xylenol and 3,5-xylenol degradation in an organism or community that the file does not name
Subsystem of MGYG000313261.gff (ParkinsonLab/ChickenGIT_modeling), a genome-scale metabolic model of an organism or community that the file does not name. It holds 5 reactions and 2 genes.

reaction | equation | compartment | EC | gene rule | PMID
Phenylethylalcohol:NAD+ oxidoreductase | NAD + 2-phenylethanol ⇌ H+ + NADH + alpha-Tolualdehyde | cytosol | 1.1.1.1 | MGYG000313261_28_13721_12576 | -
4-Hydroxyphenylethanol:NAD+ oxidoreductase | NAD + Tyrosol ⇌ H+ + NADH + 4-Hydroxyphenylacetaldehyde | cytosol | 1.1.1.1 | MGYG000313261_28_13721_12576 | -
p-Methylbenzaldehyde:NADP+ oxidoreductase | H2O + NADP + p-Tolualdehyde ⇌ 2 H+ + NADPH + Toluate | cytosol | 1.2.1.28 | MGYG000313261_28_11381_9954 | -
rxn03934 | H2O + NADP + o-Tolualdehyde ⇌ 2 H+ + NADPH + o-Toluate | cytosol | 1.2.1.28 | MGYG000313261_28_11381_9954 | -
rxn03935 | H2O + NADP + m-Tolualdehyde ⇌ 2 H+ + NADPH + m-toluate | cytosol | 1.2.1.28 | MGYG000313261_28_11381_9954 | -

Genes: MGYG000313261_28_13721_12576, MGYG000313261_28_11381_9954